Pathway: Aminobenzoate degradation - Clostridium botulinum E3
KEGG pathway cbt00627
Organism: Clostridium botulinum E3 (Prokaryotes > Bacteria > Clostridia > Clostridium)
Derived from the reference map by orthology, which does not show that the pathway is active here.
Class: Metabolism > Xenobiotics biodegradation and metabolism

Reactions
* Benzoyl phosphate => Benzoate. Benzoyl phosphate + H2O <=> Benzoate + Orthophosphate (R01421, EC 3.6.1.7). Catalysed by acylphosphatase: CLH_0926.
* 3-Hydroxy-5-oxohexanoate => 3-Hydroxy-5-oxohexanoyl-CoA. 3-Hydroxy-5-oxohexanoate + Acetyl-CoA <=> 3-Hydroxy-5-oxohexanoyl-CoA + Acetate (R07832, EC 2.8.3.8). Catalysed by acetate CoA/acetoacetate CoA-transferase alpha subunit: CLH_1917; acetate CoA/acetoacetate CoA-transferase beta subunit: CLH_1916.
